EMBL GEMs Variovorax paradoxus 110B: genome-scale metabolic model of Variovorax paradoxus 110B
Built automatically with CarveMe from the RefSeq genome (Machado et al. 2018, PMID 30192979).

The model has 2054 reactions, 1394 metabolites and 1221 genes. Metabolites by compartment: cytosol 932, periplasm 261, extracellular space 201.
The model file names no subsystems; reactions are grouped by the subsystem or pathway that their identifiers have in BiGG, VMH, KEGG or MetaCyc, so a group may be only a fragment of its pathway.

Subsystems (reactions, genes):
- Exchange and demand reactions: 201, 0
- Transport, Inner Membrane: 187, 162
- Glycerophospholipid metabolism: 187, 28
- Cofactor and Prosthetic Group Biosynthesis: 141, 136
- Cell Envelope Biosynthesis: 128, 57
- Alternate Carbon Metabolism: 117, 113
- Nucleotide Salvage Pathway: 103, 79
- Transport, Outer Membrane Porin: 102, 4
- Transport: 75, 84
- Membrane Lipid Metabolism: 54, 47
- Inorganic Ion Transport and Metabolism: 43, 42
- Arginine and proline metabolism: 34, 35
- Murein Recycling: 29, 21
- Transport, extracellular: 28, 20
- Oxidative Phosphorylation: 27, 43
- Purine and Pyrimidine Biosynthesis: 26, 28
- Transport, Outer Membrane: 25, 8
- PHAs Metabolism: 24, 2
- Glycolysis / Gluconeogenesis: 23, 33
- Valine, leucine, and isoleucine metabolism: 21, 30
- Reactions with no subsystem: 21, 20
- Tyrosine, Tryptophan, and Phenylalanine Metabolism: 20, 35
- Lysine metabolism: 17, 11
- Aromatic Compounds Degradation, B Ketoadipate pathway: 16, 14
- Histidine metabolism: 16, 24
- Methionine Metabolism: 15, 19
- Lipopolysaccharide Biosynthesis / Recycling: 15, 14
- Cysteine Metabolism: 14, 21
- Pentose phosphate pathway: 14, 14
- Folate Metabolism: 13, 13
- Threonine and Lysine Metabolism: 13, 26
- Citric Acid Cycle: 12, 23
- Carbohydrates and related molecules: 12, 10
- Murein Biosynthesis: 11, 10
- Pyruvate metabolism: 10, 12
- Amino acids and related molecules: 10, 7
- Alanine and Aspartate Metabolism: 10, 16
- Glycine and Serine Metabolism: 10, 15
- 4 hydroxyphenylacetate catabolism: 7, 8
- Aromatic Compound degradation: 7, 5
- Nitrogen metabolism: 7, 8
- Energy Metabolism: 7, 5
- Phosphate and sulfur: 7, 1
- Anaplerotic Reactions: 7, 8
- Tyrosine metabolism: 6, 8
- Lipids: 6, 6
- Vitamins and Cofactor Biosynthesis: 6, 4
- Central Metabolism: 6, 6
- Glutamate metabolism: 6, 8
- Methylglyoxal Metabolism: 5, 10
- Putative Transporters: 5, 2
- Valine, leucine and isoleucine degradation: 5, 5
- NAD Metabolism: 5, 5
- Butanoate metabolism: 4, 4
- Other Amino Acid Metabolism: 4, 9
- Pyrimidine metabolism: 4, 3
- Fatty Acid Metabolism: 4, 2
- Fatty acid activation: 4, 6
- Glycolysis: 3, 4
- Aromatic Acid Breakdown: 3, 3
- Fatty Acid Degradation: 3, 8
- Riboflavin metabolism: 3, 4
- Propanoate metabolism: 3, 6
- TCA cycle: 3, 3
- Sulfur metabolism: 3, 5
- Membrane bioenergetics: 3, 1
- Fructose and mannose metabolism: 3, 4
- Galactose metabolism: 3, 0
- Glyoxylate Metabolism: 3, 4
- Glyoxylate and dicarboxylate metabolism: 3, 9
- Glycine, serine, alanine, and threonine metabolism: 3, 3
- Nucleotides and nucleic acids: 2, 1
- Purine synthesis: 2, 1
- Glycerolipid metabolism: 2, 5
- Redox Metabolism: 2, 2
- ATP-driven transport: 2, 8
- Glycine, serine and threonine metabolism: 2, 3
- Alternate Carbon and Nitrogen source, Amines and Polyamines Metabolism: 2, 3
- Starch and sucrose metabolism: 2, 2
- Transport, ABC system: 2, 5
- cyanophycin metabolism: 2, 1
- Folate biosynthesis: 2, 1
- Pyrimidine catabolism: 2, 1
- Glutathione metabolism: 2, 4
- Terpenoid backbone biosynthesis: 2, 3
- Biomass and maintenance functions: 2, 4
- Gluconeogenesis: 2, 2
- Respiration: 2, 2
- Pentose and glucuronate interconversions: 2, 1
- Glycogen and sucrose metabolism: 2, 1
- Xylan Metabolism: 2, 1
- Benzoate degradation: 1, 2
- Urea cycle and metabolism of amino groups: 1, 2
- Aminosugars metabolism: 1, 0
- Carbohydrate Metabolism: 1, 0
- Transport of unknown mechanism: 1, 0
- Coenzymes and prosthetic groups: 1, 1
- Purine metabolism (De novo): 1, 2
- IMP Biosynthesis: 1, 2
- Stickland Reaction: 1, 1
- Starch metabolism: 1, 1
- Urea cycle/amino group metabolism: 1, 1
- Other function: 1, 1
- Nucleotide Metabolism: 1, 1
- UTP/CTP de novo Synthesis: 1, 0
- Methane metabolism: 1, 9
- Membrane Metabolism: 1, 0
- Glycogen Metabolism: 1, 1
- Calvin cycle/Pentose phosphate pathway: 1, 1
- Purine metabolism: 1, 1
- Citrate cycle (TCA cycle): 1, 1
- Channel-type facilitator: 1, 4
- Polyprenyl Metabolism: 1, 1
- Photosynthesis: 1, 2
- Inositol phosphate metabolism: 1, 1
- 1 2 Propanediol Catabolism: 1, 1
- Inositol Metabolism: 1, 1
- Respiratory chain: 1, 1
- Other: 1, 0
- Amino Acid Metabolism: 1, 2
- Alternate Carbon source: 1, 0
- Nucleotides: 1, 2
- Secondary transporters: 1, 0
- Alanine, aspartate and glutamate metabolism: 1, 1
- Oxidoreduction of electron transfer metabolites: 1, 1
- SUCC transport: 1, 1
- Cofactor and Prosthetic Group Metabolism: 1, 5
- Tryptophan metabolism: 1, 4
- UREA CYCLE: 1, 7
- Aromatic Compounds Degradation, Toluene Pathway: 1, 0

Biomass reaction Biomass reaction: 0.000215957 10-Formyltetrahydrofolate + 0.497466 L-Alanine + 0.000215957 S-Adenosyl-L-methionine + 0.286451 L-Arginine + 0.233442 L-Asparagine + 0.233442 L-Aspartate + 52.4155 ATP + 0.00504062 Calcium + 0.00504062 Chloride + 0.000557809 Coenzyme A + 9.68419e-05 Co2+ + 0.129292 CTP + 0.000686609 Cu2+ + 0.0886878 L-Cysteine + 0.0253397 DATP + 0.0261638 DCTP + 0.0261638 DGTP + 0.0253397 DTTP + 0.000215957 Flavin adenine dinucleotide oxidized + 0.00650293 Fe2+ + 0.00756142 Fe3+ + 0.254849 L-Glutamine + 0.254849 L-Glutamate + 0.59329 Glycine + 0.208303 GTP + 47.0666 H2O + 0.0917461 L-Histidine + 0.281354 L-Isoleucine + 0.189029 Potassium + 0.436303 L-Leucine + 0.332324 L-Lysine + 0.148832 L-Methionine + 0.00840103 Magnesium + 0.000215957 5,10-Methylenetetrahydrofolate + 0.000669178 Mn2+ + 9.68419e-05 Menaquinol 8 + 0.00177318 Nicotinamide adenine dinucleotide + 0.000432883 Nicotinamide adenine dinucleotide phosphate + 0.179414 L-Phenylalanine + 0.214074 L-Proline + 0.000215957 Pyridoxal 5'-phosphate + 0.000215957 Riboflavin + 0.208977 L-Serine + 0.004201 Sulfate + 0.000215957 5,6,7,8-Tetrahydrofolate + 0.000215957 Thiamine diphosphate + 0.245675 L-Threonine + 0.0550478 L-Tryptophan + 0.133541 L-Tyrosine + 0.0968419 Undecaprenyl-diphospho-N-acetylmuramoyl-(N-acetylglucosamine)-L-ala-D-glu-meso-2,6-diaminopimeloyl-D-ala-D-ala + 0.139553 UTP + 0.409798 L-Valine + 0.000330231 Zinc => 52.2462 ADP + 52.2462 H+ + 52.242 Phosphate + 0.749462 Diphosphate